One subsystem of 1261058.4 (emmamglass/Gardnerella_Pangenome), a genome-scale metabolic model of Gardnerella vaginalis JCP7276: 20 reactions and 32 genes.
The model file names no subsystems; reactions are grouped by the subsystem or pathway that their identifiers have in BiGG, VMH, KEGG or MetaCyc, so a group may be only a fragment of its pathway.
The model names genes by KEGG entries, such as gvh:HMPREF9231_0845. These are probably homologs, not this organism's own genes.

reaction | equation | compartment | EC | gene rule | PMID
(S)-Lactate:NAD+ oxidoreductase | L-Lactate + NAD <-> Pyruvate + NADH + H+ | cytosol | 1.1.1.27 | gvh:HMPREF9231_0845 or gvg:HMPREF0421_20527 | -
pyruvate dehydrogenase E1 component alpha subunit | Pyruvate + TPP + H+ -> CO2 + 2-Hydroxyethyl-ThPP | cytosol | 1.2.4.1, 2.2.1.6, 4.1.1.1 | gvg:HMPREF0421_20896 | -
ATP:pyruvate 2-O-phosphotransferase | ADP + Phosphoenolpyruvate + H+ <-> ATP + Pyruvate | cytosol | 2.7.1.40 | gvg:HMPREF0421_20976 | -
2-Phospho-D-glycerate 2,3-phosphomutase | 3-Phosphoglycerate <-> 2-Phospho-D-glycerate | cytosol | 5.4.2.1, 5.4.2.11, 5.4.2.12 | ccz:CCALI_02366 or serw:FY030_15480 or gvg:HMPREF0421_20538 or mib:UY43_C0001G0586 or bcho:BcFMB_06125 or bths:CNY62_11350 | -
14-3-2-protein | 2-Phospho-D-glycerate <-> H2O + Phosphoenolpyruvate | cytosol | 4.2.1.11 | gvg:HMPREF0421_20718 | -
Aldose 1-epimerase | D-Glucose <-> beta-D-Glucose | cytosol | 5.1.3.3 | gvg:HMPREF0421_21170 | -
Glucokinase | ATP + beta-D-Glucose <-> beta-D-Glucose 6-phosphate + ADP + H+ | cytosol | 2.7.1.1, 2.7.1.2 | art:Arth_0580 or cazo:G3A45_06055 or pmo:Pmob_0855 or tto:Thethe_01622 or gvh:HMPREF9231_0053 or gvg:HMPREF0421_20897 | -
Glucose-6-Phosphate Isomerase | D-glucose-6-phosphate <-> beta-D-Glucose 6-phosphate | cytosol | 5.1.3.15, 5.3.1.9 | vei:Veis_4222 or gvh:HMPREF9231_0314 | -
Glucose-6-Phosphate Isomerase | beta-D-Glucose 6-phosphate <-> D-fructose-6-phosphate | cytosol | 5.3.1.9 | vei:Veis_4222 or gvh:HMPREF9231_0314 | -
Polyphosphate:D-glucose 6-phosphotransferase | beta-D-Glucose -> beta-D-Glucose 6-phosphate | cytosol | 2.7.1.63 | gvg:HMPREF0421_20797 | -
3-PGK | ATP + 3-Phosphoglycerate <-> ADP + 1,3-Bisphospho-D-glycerate | cytosol | 2.7.2.3 | dsd:GD606_04755 or gvg:HMPREF0421_20767 | -
3-phosphoglyceraldehyde dehydrogenase | NAD + Phosphate + Glyceraldehyde3-phosphate <-> 1,3-Bisphospho-D-glycerate + NADH + H+ | cytosol | 1.2.1.12, 1.2.1.59 | gvg:HMPREF0421_21168 | -
Alpha-D-Glucose-1-Phosphate Phosphohydrolase | H2O + Glucose-1-phosphate -> Phosphate + ALPHA-D-GLUCOSE | cytosol | 3.1.3.10 | gvh:HMPREF9231_1023 | -
ATP:alpha-D-glucose 6-phosphotransferase | ATP + ALPHA-D-GLUCOSE <-> 6-O-phosphonato-alpha-D-glucopyranose + ADP + H+ | cytosol | 2.7.1.1, 2.7.1.2 | art:Arth_0580 or cazo:G3A45_06055 or pmo:Pmob_0855 or tto:Thethe_01622 or gvh:HMPREF9231_0053 or gvg:HMPREF0421_20897 | -
RXN-6182 | 6-O-phosphonato-alpha-D-glucopyranose <-> 6-O-phosphonato-beta-D-fructofuranose | cytosol | 5.3.1.9 | vei:Veis_4222 or gvh:HMPREF9231_0314 | -
Polyphosphate:D-glucose 6-phosphotransferase | ALPHA-D-GLUCOSE -> 6-O-phosphonato-alpha-D-glucopyranose | cytosol | 2.7.1.63 | gvg:HMPREF0421_20797 | -
Phosphoglucomutase | Glucose-1-phosphate <-> D-glucose-6-phosphate | cytosol | 5.4.2.2, 5.4.2.5 | gvh:HMPREF9231_1168 or stur:STURON_00823 | -
ALCOHOL-DEHYDROG-RXN | Ethanol + NAD <-> NADH + H+ + Acetaldehyde | cytosol | 1.1.1.1, 1.1.1.71 | gvg:HMPREF0421_20841 or gvg:HMPREF0421_21285 | -
1,6-Diphosphofructose aldolase | 1,6-di-O-phosphonato-beta-D-fructofuranose <-> Glycerone-phosphate + Glyceraldehyde3-phosphate | cytosol | 4.1.2.13 | gvh:HMPREF9231_1338 | -
Triosephosphate Isomerase | Glyceraldehyde3-phosphate <-> Glycerone-phosphate | cytosol | 5.3.1.1 | gvg:HMPREF0421_20768 or tgy:X802_05030 | -

Subsystem: Glycolysis / Gluconeogenesis